One subsystem of SRR9220351.asm1 (Gibbons-Lab/2021_microbiome_course_data), a genome-scale metabolic model of an organism or community that the file does not name: 13 reactions and 11 genes.
The model file names no subsystems; reactions are grouped by the subsystem or pathway that their identifiers have in BiGG, VMH, KEGG or MetaCyc, so a group may be only a fragment of its pathway.

1. Alkaline phosphatase  Dihydroneopterin, EC 3.1.3.1
   2-Amino-4-hydroxy-6-(erythro-1,2,3-trihydroxypropyl)dihydropteridine triphosphate + 3 H2O → Dihydroneopterin + 2 H+ + 3 Phosphate  (cytosol)
   Genes: k141_179_48
   KEGG R04620; MetaNetX MNXR139295

2. Folate reductase, EC 1.5.1.3
   Folate + NADPH + H+ → 7,8-Dihydrofolate + NADP+  (cytosol)
   Genes: k141_31_12 or k141_72_5
   Rhea 31103, 31104; KEGG R02236; MetaNetX MNXR97400

3. Formate-tetrahydrofolate ligase, EC 6.3.4.3
   ATP + Formate + 5,6,7,8-Tetrahydrofolate → 10-Formyltetrahydrofolate + ADP + Phosphate  (cytosol)
   Genes: k141_133_33 or k141_43_18
   Rhea 20221, 20222; KEGG R00943; MetaNetX MNXR99672

4. Methenyltetrahydrofolate cyclohydrolase, EC 1.5.1.15, 3.5.4.9
   H2O + 5,10-Methenyltetrahydrofolate ⇌ 10-Formyltetrahydrofolate + H+  (cytosol)
   Genes: k141_133_33 or k141_43_18
   Rhea 23700, 23701; KEGG R01655; MetaNetX MNXR101748

5. Glycolaldehyde dehydrogenase, EC 1.2.1.21
   Glycolaldehyde + H2O + NAD+ → Glycolate + 2 H+ + NADH  (cytosol)
   Genes: k141_175_20
   Rhea 20001, 20002; KEGG R01333; MetaNetX MNXR100060

6. Glycine Cleavage System, EC 1.4.4.2, 1.8.1.4, 2.1.2.10
   Glycine + NAD+ + 5,6,7,8-Tetrahydrofolate → CO2 + 5,10-Methylenetetrahydrofolate + NADH + Ammonium  (cytosol)
   Genes: k141_200_53 or (k141_200_53 and k141_33_58)
   Rhea 27758, 27759; KEGG R01221; MetaNetX MNXR100330

7. Methylenetetrahydrofolate dehydrogenase (NADP), EC 1.5.1.5
   5,10-Methylenetetrahydrofolate + NADP+ ⇌ 5,10-Methenyltetrahydrofolate + NADPH  (cytosol)
   Genes: k141_133_33 or k141_43_18
   Rhea 22812, 22813; KEGG R01220; MetaNetX MNXR101749

8. Methenyltetrahydrofolate cyclohydrolase, EC 1.5.1.15, 3.5.4.9
   H2O + 5,10-Methenyltetrahydrofolate → 10-Formyltetrahydrofolate + H+  (cytosol)
   Genes: k141_133_33
   Rhea 23700, 23701; KEGG R01655; MetaNetX MNXR101748

9. Tetrahydrofolate aminomethyltransferase, EC 2.1.2.10
   H2O + 5,10-Methenyltetrahydrofolate → 5-Formyltetrahydrofolate + H+  (cytosol)
   Genes: k141_33_43
   Rhea 34767, 34768; KEGG R02300; MetaNetX MNXR99614

10. Aminomethyltransferase, EC 2.1.2.10
   5-Formyltetrahydrofolate + H+ → H2O + 5,10-Methenyltetrahydrofolate  (cytosol)
   Genes: k141_72_10
   Rhea 34767, 34768; KEGG R02300; MetaNetX MNXR99614

11. 5 formethyltetrahydrofolate cyclo ligase, EC 6.3.3.2
   5-Formyltetrahydrofolate + ATP → ADP + 5,10-Methenyltetrahydrofolate + Phosphate  (cytosol)
   Genes: k141_72_10
   Rhea 10488, 10489; KEGG R02301; MetaNetX MNXR99668

12. Methylenetetrahydrofolate dehydrogenase  NAD, EC 1.5.1.15
   5,10-Methylenetetrahydrofolate + NAD+ → 5,10-Methenyltetrahydrofolate + NADH  (cytosol)
   Genes: k141_133_33 or k141_43_60
   Rhea 22892, 22893; KEGG R01218; MetaNetX MNXR101750

13. 5 10 methylenetetrahydrofolatereductase  NADPH, EC 1.5.1.20
   2 H+ + 5,10-Methylenetetrahydrofolate + NADPH → 5-Methyltetrahydrofolate + NADP+  (cytosol)
   Rhea 19817, 19818; KEGG R01224; MetaNetX MNXR101752

Genes: k141_179_48, k141_31_12, k141_72_5, k141_72_10, k141_133_33, k141_43_18, k141_175_20, k141_200_53, k141_33_58, k141_43_60, k141_33_43

Subsystem: Folate Metabolism